Pathway: Metabolic pathways - Streptococcus pneumoniae G54 (serotype 19F) (part 1 of 4)
KEGG pathway spx01100
Organism: Streptococcus pneumoniae G54 (serotype 19F) (Prokaryotes > Bacteria > Bacilli > Streptococcus)
Genes are placed on KEGG's reference pathway by orthology. The organism may not use every step.
Class: Pathway map

## Fatty acid biosynthesis, elongation (module M00083, complete in this genome)
Step 1: Acetyl-[acyl-carrier protein] + Malonyl-[acyl-carrier protein] <=> Acetoacetyl-[acp]. Acetyl-[acyl-carrier protein] + Malonyl-[acyl-carrier protein] <=> Acetoacetyl-[acp] + CO2 + Acyl-carrier protein (R04355, EC 2.3.1.179). Catalysed by 3-oxoacyl-[acyl-carrier-protein] synthase II: fabF (SPG_0388).
Step 2: Acetoacetyl-[acp] <=> (3R)-3-Hydroxybutanoyl-[acyl-carrier protein]. (3R)-3-Hydroxybutanoyl-[acyl-carrier protein] + NADP+ <=> Acetoacetyl-[acp] + NADPH + H+ (R04533, EC 1.1.1.100). Catalysed by 3-oxoacyl-[acyl-carrier protein] reductase: fabG (SPG_0387), SPG_0723.
Step 3: (3R)-3-Hydroxybutanoyl-[acyl-carrier protein] <=> But-2-enoyl-[acyl-carrier protein]. (3R)-3-Hydroxybutanoyl-[acyl-carrier protein] <=> But-2-enoyl-[acyl-carrier protein] + H2O (R04428, EC 4.2.1.59). Catalysed by 3-hydroxyacyl-[acyl-carrier-protein] dehydratase: fabZ (SPG_0390).
Step 4: But-2-enoyl-[acyl-carrier protein] <=> Butyryl-[acp]. Butyryl-[acp] + NAD+ <=> But-2-enoyl-[acyl-carrier protein] + NADH + H+ (R04429, EC 1.3.1.9). Catalysed by enoyl-[acyl-carrier protein] reductase II: fabK (SPG_0385).
Step 5: Butyryl-[acp] + Malonyl-[acyl-carrier protein] <=> 3-Oxohexanoyl-[acp]. Butyryl-[acp] + Malonyl-[acyl-carrier protein] <=> 3-Oxohexanoyl-[acp] + CO2 + Acyl-carrier protein (R04952, EC 2.3.1.179). Catalysed by 3-oxoacyl-[acyl-carrier-protein] synthase II: fabF.
Step 6: 3-Oxohexanoyl-[acp] <=> (3R)-3-Hydroxyhexanoyl-[acyl-carrier protein]. (3R)-3-Hydroxyhexanoyl-[acyl-carrier protein] + NADP+ <=> 3-Oxohexanoyl-[acp] + NADPH + H+ (R04953, EC 1.1.1.100). Catalysed by 3-oxoacyl-[acyl-carrier protein] reductase: fabG, SPG_0723.
Step 7: (3R)-3-Hydroxyhexanoyl-[acyl-carrier protein] <=> trans-Hex-2-enoyl-[acp]. (3R)-3-Hydroxyhexanoyl-[acyl-carrier protein] <=> trans-Hex-2-enoyl-[acp] + H2O (R04954, EC 4.2.1.59). Catalysed by 3-hydroxyacyl-[acyl-carrier-protein] dehydratase: fabZ.
Step 8: trans-Hex-2-enoyl-[acp] <=> Hexanoyl-[acp]. Hexanoyl-[acp] + NAD+ <=> trans-Hex-2-enoyl-[acp] + NADH + H+ (R04955, EC 1.3.1.9). Catalysed by enoyl-[acyl-carrier protein] reductase II: fabK.
Step 9: Hexanoyl-[acp] + Malonyl-[acyl-carrier protein] <=> 3-Oxooctanoyl-[acp]. Hexanoyl-[acp] + Malonyl-[acyl-carrier protein] <=> 3-Oxooctanoyl-[acp] + CO2 + Acyl-carrier protein (R04957, EC 2.3.1.179). Catalysed by 3-oxoacyl-[acyl-carrier-protein] synthase II: fabF.
Step 10: 3-Oxooctanoyl-[acp] <=> (3R)-3-Hydroxyoctanoyl-[acyl-carrier protein]. (3R)-3-Hydroxyoctanoyl-[acyl-carrier protein] + NADP+ <=> 3-Oxooctanoyl-[acp] + NADPH + H+ (R04536, EC 1.1.1.100). Catalysed by 3-oxoacyl-[acyl-carrier protein] reductase: fabG, SPG_0723.
Step 11: (3R)-3-Hydroxyoctanoyl-[acyl-carrier protein] <=> trans-Oct-2-enoyl-[acp]. (3R)-3-Hydroxyoctanoyl-[acyl-carrier protein] <=> trans-Oct-2-enoyl-[acp] + H2O (R04537, EC 4.2.1.59). Catalysed by 3-hydroxyacyl-[acyl-carrier-protein] dehydratase: fabZ.
Step 12: trans-Oct-2-enoyl-[acp] <=> Octanoyl-[acp]. Octanoyl-[acp] + NAD+ <=> trans-Oct-2-enoyl-[acp] + NADH + H+ (R04958, EC 1.3.1.9). Catalysed by enoyl-[acyl-carrier protein] reductase II: fabK.
Step 13: Octanoyl-[acp] + Malonyl-[acyl-carrier protein] <=> 3-Oxodecanoyl-[acp]. Octanoyl-[acp] + Malonyl-[acyl-carrier protein] <=> 3-Oxodecanoyl-[acp] + CO2 + Acyl-carrier protein (R04960, EC 2.3.1.179). Catalysed by 3-oxoacyl-[acyl-carrier-protein] synthase II: fabF.
Step 14: 3-Oxodecanoyl-[acp] <=> (3R)-3-Hydroxydecanoyl-[acyl-carrier protein]. (3R)-3-Hydroxydecanoyl-[acyl-carrier protein] + NADP+ <=> 3-Oxodecanoyl-[acp] + NADPH (R04534, EC 1.1.1.100). Catalysed by 3-oxoacyl-[acyl-carrier protein] reductase: fabG, SPG_0723.
Step 15: (3R)-3-Hydroxydecanoyl-[acyl-carrier protein] <=> trans-Dec-2-enoyl-[acp]. (3R)-3-Hydroxydecanoyl-[acyl-carrier protein] <=> trans-Dec-2-enoyl-[acp] + H2O (R04535, EC 4.2.1.59). Catalysed by 3-hydroxyacyl-[acyl-carrier-protein] dehydratase: fabZ.
Step 16: trans-Dec-2-enoyl-[acp] <=> Decanoyl-[acp]. Decanoyl-[acp] + NAD+ <=> trans-Dec-2-enoyl-[acp] + NADH + H+ (R04961, EC 1.3.1.9). Catalysed by enoyl-[acyl-carrier protein] reductase II: fabK.
Step 17: Decanoyl-[acp] + Malonyl-[acyl-carrier protein] <=> 3-Oxododecanoyl-[acp]. Decanoyl-[acp] + Malonyl-[acyl-carrier protein] <=> 3-Oxododecanoyl-[acp] + CO2 + Acyl-carrier protein (R04963, EC 2.3.1.179). Catalysed by 3-oxoacyl-[acyl-carrier-protein] synthase II: fabF.
Step 18: 3-Oxododecanoyl-[acp] <=> (3R)-3-Hydroxydodecanoyl-[acyl-carrier protein]. (3R)-3-Hydroxydodecanoyl-[acyl-carrier protein] + NADP+ <=> 3-Oxododecanoyl-[acp] + NADPH + H+ (R04964, EC 1.1.1.100). Catalysed by 3-oxoacyl-[acyl-carrier protein] reductase: fabG, SPG_0723.
Step 19: (3R)-3-Hydroxydodecanoyl-[acyl-carrier protein] <=> trans-Dodec-2-enoyl-[acp]. (3R)-3-Hydroxydodecanoyl-[acyl-carrier protein] <=> trans-Dodec-2-enoyl-[acp] + H2O (R04965, EC 4.2.1.59). Catalysed by 3-hydroxyacyl-[acyl-carrier-protein] dehydratase: fabZ.
Step 20: trans-Dodec-2-enoyl-[acp] <=> Dodecanoyl-[acyl-carrier protein]. Dodecanoyl-[acyl-carrier protein] + NAD+ <=> trans-Dodec-2-enoyl-[acp] + NADH + H+ (R04724, EC 1.3.1.9). Catalysed by enoyl-[acyl-carrier protein] reductase II: fabK.
Step 21: Dodecanoyl-[acyl-carrier protein] + Malonyl-[acyl-carrier protein] <=> 3-Oxotetradecanoyl-[acp]. Dodecanoyl-[acyl-carrier protein] + Malonyl-[acyl-carrier protein] <=> 3-Oxotetradecanoyl-[acp] + CO2 + Acyl-carrier protein (R04726, EC 2.3.1.179). Catalysed by 3-oxoacyl-[acyl-carrier-protein] synthase II: fabF.
Step 22: 3-Oxotetradecanoyl-[acp] <=> (3R)-3-Hydroxytetradecanoyl-[acyl-carrier protein]. (3R)-3-Hydroxytetradecanoyl-[acyl-carrier protein] + NADP+ <=> 3-Oxotetradecanoyl-[acp] + NADPH + H+ (R04566, EC 1.1.1.100). Catalysed by 3-oxoacyl-[acyl-carrier protein] reductase: fabG, SPG_0723.
Step 23: (3R)-3-Hydroxytetradecanoyl-[acyl-carrier protein] <=> trans-Tetradec-2-enoyl-[acp]. (3R)-3-Hydroxytetradecanoyl-[acyl-carrier protein] <=> trans-Tetradec-2-enoyl-[acp] + H2O (R04568, EC 4.2.1.59). Catalysed by 3-hydroxyacyl-[acyl-carrier-protein] dehydratase: fabZ.
Step 24: trans-Tetradec-2-enoyl-[acp] <=> Tetradecanoyl-[acp]. Tetradecanoyl-[acp] + NAD+ <=> trans-Tetradec-2-enoyl-[acp] + NADH + H+ (R04966, EC 1.3.1.9). Catalysed by enoyl-[acyl-carrier protein] reductase II: fabK.
Step 25: Tetradecanoyl-[acp] + Malonyl-[acyl-carrier protein] <=> 3-Oxohexadecanoyl-[acp]. Tetradecanoyl-[acp] + Malonyl-[acyl-carrier protein] <=> 3-Oxohexadecanoyl-[acp] + CO2 + Acyl-carrier protein (R04968, EC 2.3.1.179). Catalysed by 3-oxoacyl-[acyl-carrier-protein] synthase II: fabF.
Step 26: 3-Oxohexadecanoyl-[acp] <=> (3R)-3-Hydroxypalmitoyl-[acyl-carrier protein]. (3R)-3-Hydroxypalmitoyl-[acyl-carrier protein] + NADP+ <=> 3-Oxohexadecanoyl-[acp] + NADPH + H+ (R04543, EC 1.1.1.100). Catalysed by 3-oxoacyl-[acyl-carrier protein] reductase: fabG, SPG_0723.
Step 27: (3R)-3-Hydroxypalmitoyl-[acyl-carrier protein] <=> trans-Hexadec-2-enoyl-[acp]. (3R)-3-Hydroxypalmitoyl-[acyl-carrier protein] <=> trans-Hexadec-2-enoyl-[acp] + H2O (R04544, EC 4.2.1.59). Catalysed by 3-hydroxyacyl-[acyl-carrier-protein] dehydratase: fabZ.
Step 28: trans-Hexadec-2-enoyl-[acp] <=> Hexadecanoyl-[acp]. Hexadecanoyl-[acp] + NAD+ <=> trans-Hexadec-2-enoyl-[acp] + NADH + H+ (R04969, EC 1.3.1.9). Catalysed by enoyl-[acyl-carrier protein] reductase II: fabK.

## Valine/isoleucine biosynthesis, pyruvate => valine / 2-oxobutanoate => isoleucine (module M00019, complete in this genome)
Step 1: Pyruvate <=> (S)-2-Acetolactate. (S)-2-Acetolactate + CO2 <=> 2 Pyruvate (R00226, EC 2.2.1.6). Catalysed by acetolactate synthase I/II/III large subunit: SPG_0407; acetolactate synthase I/III small subunit: SPG_0408.
Step 2: (S)-2-Acetolactate <=> 3-Hydroxy-3-methyl-2-oxobutanoic acid (R05071, EC 1.1.1.86). Catalysed by ketol-acid reductoisomerase: SPG_0409.
Step 3: 3-Hydroxy-3-methyl-2-oxobutanoic acid => (R)-2,3-Dihydroxy-3-methylbutanoate. (R)-2,3-Dihydroxy-3-methylbutanoate + NADP+ <=> 3-Hydroxy-3-methyl-2-oxobutanoic acid + NADPH + H+ (R04440, EC 1.1.1.86). Catalysed by ketol-acid reductoisomerase: SPG_0409.
Alternative to steps 2-3: (S)-2-Acetolactate => (R)-2,3-Dihydroxy-3-methylbutanoate. (R)-2,3-Dihydroxy-3-methylbutanoate + NADP+ <=> (S)-2-Acetolactate + NADPH + H+ (R04439, EC 1.1.1.86). Catalysed by ketol-acid reductoisomerase: SPG_0409.
Step 4: (R)-2,3-Dihydroxy-3-methylbutanoate <=> 3-Methyl-2-oxobutanoic acid. (R)-2,3-Dihydroxy-3-methylbutanoate <=> 3-Methyl-2-oxobutanoic acid + H2O (R04441, EC 4.2.1.9). Catalysed by dihydroxy-acid dehydratase: SPG_2063.
Step 5: 3-Methyl-2-oxobutanoic acid <=> L-Valine. L-Valine + 2-Oxoglutarate <=> 3-Methyl-2-oxobutanoic acid + L-Glutamate (R01214, EC 2.6.1.42). Catalysed by branched-chain amino acid aminotransferase: SPG_0776.
Step 6: New starting compound: 2-Oxobutanoate <=> (S)-2-Aceto-2-hydroxybutanoate. Pyruvate + 2-Oxobutanoate <=> (S)-2-Aceto-2-hydroxybutanoate + CO2 (R08648, EC 2.2.1.6). Catalysed by acetolactate synthase I/II/III large subunit: SPG_0407; acetolactate synthase I/III small subunit: SPG_0408.
Step 7: (S)-2-Aceto-2-hydroxybutanoate <=> (R)-3-Hydroxy-3-methyl-2-oxopentanoate (R05069, EC 1.1.1.86). Catalysed by ketol-acid reductoisomerase: SPG_0409.
Step 8: (R)-3-Hydroxy-3-methyl-2-oxopentanoate => (R)-2,3-Dihydroxy-3-methylpentanoate. (R)-2,3-Dihydroxy-3-methylpentanoate + NADP+ <=> (R)-3-Hydroxy-3-methyl-2-oxopentanoate + NADPH + H+ (R05068, EC 1.1.1.86). Catalysed by ketol-acid reductoisomerase: SPG_0409.
Step 9: (R)-2,3-Dihydroxy-3-methylpentanoate <=> (S)-3-Methyl-2-oxopentanoic acid. (R)-2,3-Dihydroxy-3-methylpentanoate <=> (S)-3-Methyl-2-oxopentanoic acid + H2O (R05070, EC 4.2.1.9). Catalysed by dihydroxy-acid dehydratase: SPG_2063.
Step 10: (S)-3-Methyl-2-oxopentanoic acid <=> L-Isoleucine. L-Isoleucine + 2-Oxoglutarate <=> (S)-3-Methyl-2-oxopentanoic acid + L-Glutamate (R02199, EC 2.6.1.42). Catalysed by branched-chain amino acid aminotransferase: SPG_0776.

## De novo purine biosynthesis, PRPP + glutamine => IMP (module M00048, complete in this genome)
Step 1: 5-Phospho-alpha-D-ribose 1-diphosphate + L-Glutamine <=> 5-Phosphoribosylamine. 5-Phosphoribosylamine + Diphosphate + L-Glutamate <=> L-Glutamine + 5-Phospho-alpha-D-ribose 1-diphosphate + H2O (R01072, EC 2.4.2.14). Catalysed by amidophosphoribosyltransferase: purF (SPG_0052).
Step 2: 5-Phosphoribosylamine <=> 5'-Phosphoribosylglycinamide. ATP + 5-Phosphoribosylamine + Glycine <=> ADP + Orthophosphate + 5'-Phosphoribosylglycinamide (R04144, EC 6.3.4.13). Catalysed by phosphoribosylamine---glycine ligase: purD (SPG_0057).
Step 3: 5'-Phosphoribosylglycinamide <=> 5'-Phosphoribosyl-N-formylglycinamide. 10-Formyltetrahydrofolate + 5'-Phosphoribosylglycinamide <=> Tetrahydrofolate + 5'-Phosphoribosyl-N-formylglycinamide (R04325, EC 2.1.2.2). Catalysed by phosphoribosylglycinamide formyltransferase 1: purN (SPG_0054).
Step 4: 5'-Phosphoribosyl-N-formylglycinamide <=> 2-(Formamido)-N1-(5'-phosphoribosyl)acetamidine. ATP + 5'-Phosphoribosyl-N-formylglycinamide + L-Glutamine + H2O <=> ADP + Orthophosphate + 2-(Formamido)-N1-(5'-phosphoribosyl)acetamidine + L-Glutamate (R04463, EC 6.3.5.3). Catalysed by phosphoribosylformylglycinamidine synthase: purL (SPG_0051).
Step 5: 2-(Formamido)-N1-(5'-phosphoribosyl)acetamidine <=> Aminoimidazole ribotide. ATP + 2-(Formamido)-N1-(5'-phosphoribosyl)acetamidine <=> ADP + Orthophosphate + Aminoimidazole ribotide (R04208, EC 6.3.3.1). Catalysed by phosphoribosylformylglycinamidine cyclo-ligase: purM (SPG_0053).
Step 6: Aminoimidazole ribotide <=> 5-Carboxyamino-1-(5-phospho-D-ribosyl)imidazole. ATP + Aminoimidazole ribotide + HCO3- <=> ADP + Orthophosphate + 5-Carboxyamino-1-(5-phospho-D-ribosyl)imidazole (R07404, EC 6.3.4.18). Catalysed by 5-(carboxyamino)imidazole ribonucleotide synthase: purK (SPG_0059).
Step 7: 5-Carboxyamino-1-(5-phospho-D-ribosyl)imidazole <=> 1-(5-Phospho-D-ribosyl)-5-amino-4-imidazolecarboxylate (R07405, EC 5.4.99.18). Catalysed by 5-(carboxyamino)imidazole ribonucleotide mutase: purE (SPG_0058).
Step 8: 1-(5-Phospho-D-ribosyl)-5-amino-4-imidazolecarboxylate <=> 1-(5'-Phosphoribosyl)-5-amino-4-(N-succinocarboxamide)-imidazole. ATP + 1-(5-Phospho-D-ribosyl)-5-amino-4-imidazolecarboxylate + L-Aspartate <=> ADP + Orthophosphate + 1-(5'-Phosphoribosyl)-5-amino-4-(N-succinocarboxamide)-imidazole (R04591, EC 6.3.2.6). Catalysed by phosphoribosylaminoimidazole-succinocarboxamide synthase: purC (SPG_0050).
Step 9: 1-(5'-Phosphoribosyl)-5-amino-4-(N-succinocarboxamide)-imidazole <=> 1-(5'-Phosphoribosyl)-5-amino-4-imidazolecarboxamide. 1-(5'-Phosphoribosyl)-5-amino-4-(N-succinocarboxamide)-imidazole <=> Fumarate + 1-(5'-Phosphoribosyl)-5-amino-4-imidazolecarboxamide (R04559, EC 4.3.2.2). Catalysed by adenylosuccinate lyase: purB (SPG_0061).
Step 10: 1-(5'-Phosphoribosyl)-5-amino-4-imidazolecarboxamide <=> 1-(5'-Phosphoribosyl)-5-formamido-4-imidazolecarboxamide. 10-Formyltetrahydrofolate + 1-(5'-Phosphoribosyl)-5-amino-4-imidazolecarboxamide <=> Tetrahydrofolate + 1-(5'-Phosphoribosyl)-5-formamido-4-imidazolecarboxamide (R04560, EC 2.1.2.3). Catalysed by phosphoribosylaminoimidazolecarboxamide formyltransferase / IMP cyclohydrolase: purH (SPG_0056).
Step 11: 1-(5'-Phosphoribosyl)-5-formamido-4-imidazolecarboxamide <=> IMP. IMP + H2O <=> 1-(5'-Phosphoribosyl)-5-formamido-4-imidazolecarboxamide (R01127, EC 3.5.4.10). Catalysed by phosphoribosylaminoimidazolecarboxamide formyltransferase / IMP cyclohydrolase: purH.

## Glycolysis (Embden-Meyerhof pathway), glucose => pyruvate (module M00001, complete in this genome)
Step 1: alpha-D-Glucose <=> alpha-D-Glucose 6-phosphate. ATP + alpha-D-Glucose <=> ADP + alpha-D-Glucose 6-phosphate (R01786, EC 2.7.1.2). Catalysed by glucokinase: gki (SPG_0609).
Step 2: alpha-D-Glucose 6-phosphate <=> D-Fructose 6-phosphate (R13199, EC 5.3.1.9). Catalysed by glucose-6-phosphate isomerase: pgi (SPG_2009).
Step 3: D-Fructose 6-phosphate <=> D-Fructose 1,6-bisphosphate. ATP + D-Fructose 6-phosphate <=> ADP + D-Fructose 1,6-bisphosphate (R00756, EC 2.7.1.11). Catalysed by 6-phosphofructokinase 1: pfkA (SPG_0822).
Step 4: D-Fructose 1,6-bisphosphate <=> Glycerone phosphate + D-Glyceraldehyde 3-phosphate (R01068, EC 4.1.2.13). Catalysed by fructose-bisphosphate aldolase, class II: fba (SPG_0549).
Step 5: Glycerone phosphate <=> D-Glyceraldehyde 3-phosphate. D-Glyceraldehyde 3-phosphate <=> Glycerone phosphate (R01015, EC 5.3.1.1). Catalysed by triosephosphate isomerase (TIM): tpiA (SPG_1500).
Step 6: D-Glyceraldehyde 3-phosphate <=> 3-Phospho-D-glyceroyl phosphate. D-Glyceraldehyde 3-phosphate + Orthophosphate + NAD+ <=> 3-Phospho-D-glyceroyl phosphate + NADH + H+ (R01061, EC 1.2.1.12). Catalysed by glyceraldehyde 3-phosphate dehydrogenase (phosphorylating): gap (SPG_1927).
Step 7: 3-Phospho-D-glyceroyl phosphate <=> 3-Phospho-D-glycerate. ATP + 3-Phospho-D-glycerate <=> ADP + 3-Phospho-D-glyceroyl phosphate (R01512, EC 2.7.2.3). Catalysed by phosphoglycerate kinase: pgk (SPG_0452).
Step 8: 3-Phospho-D-glycerate <=> 2-Phospho-D-glycerate. 2-Phospho-D-glycerate <=> 3-Phospho-D-glycerate (R01518, EC 5.4.2.11). Catalysed by 2,3-bisphosphoglycerate-dependent phosphoglycerate mutase: gpmA (SPG_1565).
Step 9: 2-Phospho-D-glycerate <=> Phosphoenolpyruvate. 2-Phospho-D-glycerate <=> Phosphoenolpyruvate + H2O (R00658, EC 4.2.1.11). Catalysed by enolase 1/2/3: eno (SPG_1047).
Step 10: Phosphoenolpyruvate <=> Pyruvate. ATP + Pyruvate <=> ADP + Phosphoenolpyruvate (R00200, EC 2.7.1.40). Catalysed by pyruvate kinase: SPG_0823, SPG_0824.

## Methionine biosynthesis, aspartate => homoserine => methionine (module M00017, complete in this genome)
Step 1: L-Aspartate <=> 4-Phospho-L-aspartate. ATP + L-Aspartate <=> ADP + 4-Phospho-L-aspartate (R00480, EC 2.7.2.4). Catalysed by aspartate kinase: SPG_0379.
Step 2: 4-Phospho-L-aspartate <=> L-Aspartate 4-semialdehyde. L-Aspartate 4-semialdehyde + Orthophosphate + NADP+ <=> 4-Phospho-L-aspartate + NADPH + H+ (R02291, EC 1.2.1.11). Catalysed by aspartate-semialdehyde dehydrogenase: asd (SPG_0940).
Step 3: L-Aspartate 4-semialdehyde <=> L-Homoserine. L-Homoserine + NAD+ <=> L-Aspartate 4-semialdehyde + NADH + H+ (R01773, EC 1.1.1.3). Catalysed by homoserine dehydrogenase: metM (SPG_1302). Alternatively: L-Homoserine + NADP+ <=> L-Aspartate 4-semialdehyde + NADPH + H+ (R01775, EC 1.1.1.3). Catalysed by homoserine dehydrogenase: metM.
Step 4: L-Homoserine <=> O-Succinyl-L-homoserine. Succinyl-CoA + L-Homoserine <=> CoA + O-Succinyl-L-homoserine (R01777, EC 2.3.1.46). Catalysed by homoserine O-succinyltransferase/O-acetyltransferase: metA (SPG_1502).
Step 5: O-Succinyl-L-homoserine <=> L-Cystathionine. O-Succinyl-L-homoserine + L-Cysteine <=> L-Cystathionine + Succinate (R03260, EC 2.5.1.48). Catalysed by cystathionine gamma-synthase: metB (SPG_1450).
Step 6: From the product of step 3: L-Homoserine <=> O-Phospho-L-homoserine. ATP + L-Homoserine <=> ADP + O-Phospho-L-homoserine (R01771, EC 2.7.1.39). Catalysed by homoserine kinase: thrB (SPG_1301).
Step 7: O-Phospho-L-homoserine <=> L-Cystathionine. Reaction R13363. No gene is listed for this step.
Step 8: L-Cystathionine <=> L-Homocysteine. L-Cystathionine + H2O <=> L-Homocysteine + Ammonia + Pyruvate (R01286, EC 4.4.1.13). Catalysed by cysteine-S-conjugate beta-lyase: SPG_1449.
Step 9: L-Homocysteine <=> L-Methionine. 5-Methyltetrahydropteroyltri-L-glutamate + L-Homocysteine <=> Tetrahydropteroyltri-L-glutamate + L-Methionine (R04405, EC 2.1.1.14). Catalysed by 5-methyltetrahydropteroyltriglutamate--homocysteine methyltransferase: SPG_0534.

## Deoxyribonucleotide biosynthesis, ADP/GDP/CDP/UDP => dATP/dGTP/dCTP/dUTP (module M00053, complete in this genome)
Step 1: ADP <=> dADP. dADP + Thioredoxin disulfide + H2O <=> Thioredoxin + ADP (R02017, EC 1.17.4.1). Catalysed by ribonucleoside-diphosphate reductase alpha chain: nrdA (SPG_1077); ribonucleoside-diphosphate reductase beta chain: nrdB (SPG_1078).
Step 2: dADP <=> dATP. ATP + dADP <=> ADP + dATP (R01137, EC 2.7.4.6). Catalysed by nucleoside-diphosphate kinase: ndk (SPG_1860).
Step 3: New starting compound: GDP <=> dGDP. dGDP + Thioredoxin disulfide + H2O <=> GDP + Thioredoxin (R02019, EC 1.17.4.1). Catalysed by ribonucleoside-diphosphate reductase alpha chain: nrdA; ribonucleoside-diphosphate reductase beta chain: nrdB.
Step 4: dGDP <=> dGTP. ATP + dGDP <=> ADP + dGTP (R01857, EC 2.7.4.6). Catalysed by nucleoside-diphosphate kinase: ndk.
Step 5: New starting compound: CDP <=> dCDP. dCDP + Thioredoxin disulfide + H2O <=> Thioredoxin + CDP (R02024, EC 1.17.4.1). Catalysed by ribonucleoside-diphosphate reductase alpha chain: nrdA; ribonucleoside-diphosphate reductase beta chain: nrdB.
Step 6: dCDP <=> dCTP. ATP + dCDP <=> ADP + dCTP (R02326, EC 2.7.4.6). Catalysed by nucleoside-diphosphate kinase: ndk.
Step 7: New starting compound: UDP <=> dUDP. dUDP + Thioredoxin disulfide + H2O <=> Thioredoxin + UDP (R02018, EC 1.17.4.1). Catalysed by ribonucleoside-diphosphate reductase alpha chain: nrdA; ribonucleoside-diphosphate reductase beta chain: nrdB.
Step 8: dUDP <=> dUTP. ATP + dUDP <=> ADP + dUTP (R02331, EC 2.7.4.6). Catalysed by nucleoside-diphosphate kinase: ndk.

## UDP-MurNAc biosynthesis, Fru-6P => UDP-MurNAc (module M00995, complete in this genome)
Step 1: D-Fructose 6-phosphate <=> D-Glucosamine 6-phosphate. L-Glutamine + D-Fructose 6-phosphate <=> L-Glutamate + D-Glucosamine 6-phosphate (R00768, EC 2.6.1.16). Catalysed by glutamine---fructose-6-phosphate transaminase (isomerizing): glmS (SPG_0251).
Step 2: D-Glucosamine 6-phosphate <=> alpha-D-Glucosamine 1-phosphate. alpha-D-Glucosamine 1-phosphate <=> D-Glucosamine 6-phosphate (R02060, EC 5.4.2.10). Catalysed by phosphoglucosamine mutase: glmM (SPG_1486).
Step 3: alpha-D-Glucosamine 1-phosphate <=> N-Acetyl-alpha-D-glucosamine 1-phosphate. Acetyl-CoA + alpha-D-Glucosamine 1-phosphate <=> CoA + N-Acetyl-alpha-D-glucosamine 1-phosphate (R05332, EC 2.3.1.157). Catalysed by bifunctional UDP-N-acetylglucosamine pyrophosphorylase / glucosamine-1-phosphate N-acetyltransferase: SPG_0913.
Step 4: N-Acetyl-alpha-D-glucosamine 1-phosphate <=> UDP-N-acetyl-alpha-D-glucosamine. UTP + N-Acetyl-alpha-D-glucosamine 1-phosphate <=> Diphosphate + UDP-N-acetyl-alpha-D-glucosamine (R00416, EC 2.7.7.23). Catalysed by bifunctional UDP-N-acetylglucosamine pyrophosphorylase / glucosamine-1-phosphate N-acetyltransferase: SPG_0913.
Step 5: UDP-N-acetyl-alpha-D-glucosamine <=> UDP-N-acetyl-3-(1-carboxyvinyl)-D-glucosamine. Phosphoenolpyruvate + UDP-N-acetyl-alpha-D-glucosamine <=> UDP-N-acetyl-3-(1-carboxyvinyl)-D-glucosamine + Orthophosphate (R00660, EC 2.5.1.7). Catalysed by UDP-N-acetylglucosamine 1-carboxyvinyltransferase: murA1 (SPG_1002), murA2 (SPG_1867).
Step 6: UDP-N-acetyl-3-(1-carboxyvinyl)-D-glucosamine <=> UDP-N-acetylmuramate. UDP-N-acetylmuramate + NAD+ <=> UDP-N-acetyl-3-(1-carboxyvinyl)-D-glucosamine + NADH + H+ (R03191, EC 1.3.1.98). Catalysed by UDP-N-acetylmuramate dehydrogenase: murB (SPG_1329). Alternatively: UDP-N-acetylmuramate + NADP+ <=> UDP-N-acetyl-3-(1-carboxyvinyl)-D-glucosamine + NADPH + H+ (R03192, EC 1.3.1.98). Catalysed by UDP-N-acetylmuramate dehydrogenase: murB.

## Tryptophan biosynthesis, chorismate => tryptophan (module M00023, complete in this genome)
Step 1: Chorismate <=> Anthranilate. Chorismate + Ammonia <=> Anthranilate + Pyruvate + H2O (R00985, EC 4.1.3.27). Catalysed by anthranilate synthase component I: trpE (SPG_1713); anthranilate synthase component II: trpG (SPG_1712). Alternatively: Chorismate + L-Glutamine <=> Anthranilate + Pyruvate + L-Glutamate (R00986, EC 4.1.3.27). Catalysed by anthranilate synthase component I: trpE; anthranilate synthase component II: trpG.
Step 2: Anthranilate <=> N-(5-Phospho-D-ribosyl)anthranilate. N-(5-Phospho-D-ribosyl)anthranilate + Diphosphate <=> Anthranilate + 5-Phospho-alpha-D-ribose 1-diphosphate (R01073, EC 2.4.2.18). Catalysed by anthranilate phosphoribosyltransferase: trpD (SPG_1711).
Step 3: N-(5-Phospho-D-ribosyl)anthranilate <=> 1-(2-Carboxyphenylamino)-1-deoxy-D-ribulose 5-phosphate (R03509, EC 5.3.1.24). Catalysed by phosphoribosylanthranilate isomerase: trpF (SPG_1709).
Step 4: 1-(2-Carboxyphenylamino)-1-deoxy-D-ribulose 5-phosphate <=> Indoleglycerol phosphate. 1-(2-Carboxyphenylamino)-1-deoxy-D-ribulose 5-phosphate <=> Indoleglycerol phosphate + CO2 + H2O (R03508, EC 4.1.1.48). Catalysed by indole-3-glycerol phosphate synthase: trpC (SPG_1710).
Step 5: Indoleglycerol phosphate <=> L-Tryptophan. L-Serine + Indoleglycerol phosphate <=> L-Tryptophan + D-Glyceraldehyde 3-phosphate + H2O (R02722, EC 4.2.1.20). Catalysed by tryptophan synthase alpha chain: trpA (SPG_1707); tryptophan synthase beta chain: trpB (SPG_1708).

## Pyrimidine deoxyribonucleotide biosynthesis, UDP => dTTP (module M00938, complete in this genome)
Step 1: UDP <=> dUDP. Reaction R02018 (nrdA, nrdB), as in step 7 of module M00053.
Step 2: dUDP <=> dUTP. Reaction R02331 (ndk), as in step 8 of module M00053.
Step 3: dUTP <=> dUMP. dUTP + H2O <=> dUMP + Diphosphate (R02100, EC 3.6.1.23). Catalysed by dUTP diphosphatase: dut (SPG_0028).
Step 4: dUMP <=> dTMP. dUMP + 5,10-Methylenetetrahydrofolate <=> Dihydrofolate + dTMP (R02101, EC 2.1.1.45). Catalysed by thymidylate synthase: thyA (SPG_0610).
Step 5: dTMP <=> dTDP. ATP + dTMP <=> ADP + dTDP (R02094, EC 2.7.4.9). Catalysed by dTMP kinase: tmk (SPG_0861).
Step 6: dTDP <=> dTTP. ATP + dTDP <=> ADP + dTTP (R02093, EC 2.7.4.6). Catalysed by nucleoside-diphosphate kinase: ndk.

## Guanine ribonucleotide biosynthesis, IMP => GDP,GTP (module M00050, complete in this genome)
Step 1: IMP <=> Xanthosine 5'-phosphate. IMP + NAD+ + H2O <=> Xanthosine 5'-phosphate + NADH + H+ (R01130, EC 1.1.1.205). Catalysed by IMP dehydrogenase: SPG_2174.
Step 2: Xanthosine 5'-phosphate <=> GMP. ATP + Xanthosine 5'-phosphate + Ammonia <=> AMP + Diphosphate + GMP (R01230, EC 6.3.5.2). Catalysed by GMP synthase (glutamine-hydrolysing): guaA (SPG_1373). Alternatively: ATP + Xanthosine 5'-phosphate + L-Glutamine + H2O <=> AMP + Diphosphate + GMP + L-Glutamate (R01231, EC 6.3.5.2). Catalysed by GMP synthase (glutamine-hydrolysing): guaA.
Step 3: GMP <=> GDP. ATP + GMP <=> ADP + GDP (R00332, EC 2.7.4.8). Catalysed by guanylate kinase: gmk (SPG_1644).
Step 4: GDP <=> GTP. ATP + GDP <=> ADP + GTP (R00330, EC 2.7.4.6). Catalysed by nucleoside-diphosphate kinase: ndk.

## Pyrimidine ribonucleotide biosynthesis, UMP => UDP/UTP,CDP/CTP (module M00052, complete in this genome)
Step 1: UMP <=> UDP. ATP + UMP <=> ADP + UDP (R00158, EC 2.7.4.22). Catalysed by uridylate kinase: pyrH (SPG_0871).
Step 2: UDP <=> UTP. ATP + UDP <=> ADP + UTP (R00156, EC 2.7.4.6). Catalysed by nucleoside-diphosphate kinase: ndk.
Step 3: UTP <=> CTP. ATP + UTP + Ammonia <=> ADP + Orthophosphate + CTP (R00571, EC 6.3.4.2). Catalysed by CTP synthase: pyrG (SPG_0448). Alternatively: ATP + UTP + L-Glutamine + H2O <=> ADP + Orthophosphate + CTP + L-Glutamate (R00573, EC 6.3.4.2). Catalysed by CTP synthase: pyrG.
Step 4: CTP <=> CDP. ATP + CDP <=> ADP + CTP (R00570, EC 2.7.4.6). Catalysed by nucleoside-diphosphate kinase: ndk.

## Pentose phosphate pathway, oxidative phase, glucose-6P => ribulose-5P (module M00006, complete in this genome)
Step 1: beta-D-Glucose 6-phosphate <=> D-Glucono-1,5-lactone 6-phosphate. beta-D-Glucose 6-phosphate + NADP+ <=> D-Glucono-1,5-lactone 6-phosphate + NADPH + H+ (R02736, EC 1.1.1.363, 1.1.1.49). Catalysed by glucose-6-phosphate 1-dehydrogenase: zwf (SPG_1133). Alternatively: beta-D-Glucose 6-phosphate + NAD+ <=> D-Glucono-1,5-lactone 6-phosphate + NADH + H+ (R10907, EC 1.1.1.363). Catalysed by glucose-6-phosphate 1-dehydrogenase: zwf.
Step 2: D-Glucono-1,5-lactone 6-phosphate <=> 6-Phospho-D-gluconate. D-Glucono-1,5-lactone 6-phosphate + H2O <=> 6-Phospho-D-gluconate (R02035, EC 3.1.1.31). Catalysed by 6-phosphogluconolactonase: SPG_1428.
Step 3: 6-Phospho-D-gluconate <=> D-Ribulose 5-phosphate. 6-Phospho-D-gluconate + NADP+ <=> D-Ribulose 5-phosphate + CO2 + NADPH + H+ (R01528, EC 1.1.1.44). Catalysed by 6-phosphogluconate dehydrogenase: gnd (SPG_0341). Alternatively: 6-Phospho-D-gluconate + NAD+ <=> D-Ribulose 5-phosphate + CO2 + NADH + H+ (R10221, EC 1.1.1.343). Catalysed by 6-phosphogluconate dehydrogenase: gnd.

## Ascorbate degradation, ascorbate => D-xylulose-5P (module M00550, complete in this genome)
Step 1: Ascorbate <=> L-Ascorbate 6-phosphate. Protein N(pi)-phospho-L-histidine + Ascorbate <=> Protein histidine + L-Ascorbate 6-phosphate (R07671, EC 2.7.1.194). Catalysed by ascorbate PTS system EIIA or EIIAB component: SPG_1950; ascorbate PTS system EIIB component: SPG_1951, SPG_2067; ascorbate PTS system EIIC component: SPG_1952, SPG_2066.
Step 2: L-Ascorbate 6-phosphate <=> 3-Dehydro-L-gulonate 6-phosphate. L-Ascorbate 6-phosphate + H2O <=> 3-Dehydro-L-gulonate 6-phosphate (R07677, EC 3.1.1.-). Catalysed by L-ascorbate 6-phosphate lactonase: SPG_1944.
Step 3: 3-Dehydro-L-gulonate 6-phosphate <=> L-Xylulose 5-phosphate. 3-Dehydro-L-gulonate 6-phosphate + H+ <=> L-Xylulose 5-phosphate + CO2 (R07125, EC 4.1.1.85). Catalysed by 3-dehydro-L-gulonate-6-phosphate decarboxylase: SPG_1949.
Step 4: L-Xylulose 5-phosphate <=> L-Ribulose 5-phosphate. L-Ribulose 5-phosphate <=> L-Xylulose 5-phosphate (R03244, EC 5.1.3.22). Catalysed by L-ribulose-5-phosphate 3-epimerase: SPG_1948.
Step 5: L-Ribulose 5-phosphate <=> D-Xylulose 5-phosphate (R05850, EC 5.1.3.4). Catalysed by L-ribulose-5-phosphate 4-epimerase: SPG_1946.

## Adenine ribonucleotide biosynthesis, IMP => ADP,ATP (module M00049, complete in this genome)
Step 1: IMP <=> N6-(1,2-Dicarboxyethyl)-AMP. GTP + IMP + L-Aspartate <=> GDP + Orthophosphate + N6-(1,2-Dicarboxyethyl)-AMP (R01135, EC 6.3.4.4). Catalysed by adenylosuccinate synthase: purA (SPG_0025).
Step 2: N6-(1,2-Dicarboxyethyl)-AMP <=> AMP. N6-(1,2-Dicarboxyethyl)-AMP <=> Fumarate + AMP (R01083, EC 4.3.2.2). Catalysed by adenylosuccinate lyase: purB.
Step 3: AMP <=> ADP. ATP + AMP <=> 2 ADP (R00127, EC 2.7.4.3). Catalysed by adenylate kinase: adk (SPG_0216).
Step 4: ADP <=> ATP. ATP + NDP <=> ADP + Nucleoside triphosphate (R00331, EC 2.7.4.6). Catalysed by nucleoside-diphosphate kinase: ndk.

## C1-unit interconversion, prokaryotes (module M00140, complete in this genome)
Step 1: Tetrahydrofolate <=> 5,10-Methylenetetrahydrofolate. 5,10-Methylenetetrahydrofolate + Glycine + H2O <=> Tetrahydrofolate + L-Serine (R00945, EC 2.1.2.1). Catalysed by glycine hydroxymethyltransferase: glyA (SPG_0949).
Step 2: 5,10-Methylenetetrahydrofolate <=> 5,10-Methenyltetrahydrofolate. 5,10-Methylenetetrahydrofolate + NADP+ <=> 5,10-Methenyltetrahydrofolate + NADPH (R01220, EC 1.5.1.5). Catalysed by methylenetetrahydrofolate dehydrogenase (NADP+) / methenyltetrahydrofolate cyclohydrolase: SPG_0747.
Step 3: 5,10-Methenyltetrahydrofolate <=> 10-Formyltetrahydrofolate. 5,10-Methenyltetrahydrofolate + H2O <=> 10-Formyltetrahydrofolate + H+ (R01655, EC 3.5.4.9). Catalysed by methylenetetrahydrofolate dehydrogenase (NADP+) / methenyltetrahydrofolate cyclohydrolase: SPG_0747.
Step 4: 10-Formyltetrahydrofolate <=> Tetrahydrofolate. Tetrahydrofolate + Formate + ATP <=> ADP + Orthophosphate + 10-Formyltetrahydrofolate (R00943, EC 6.3.4.3). Catalysed by formate--tetrahydrofolate ligase: fhs (SPG_1120).

## Coenzyme A biosynthesis, pantothenate => CoA (module M00120, complete in this genome)
Step 1: Pantothenate <=> D-4'-Phosphopantothenate. ATP + Pantothenate <=> ADP + D-4'-Phosphopantothenate (R03018, EC 2.7.1.33). Catalysed by type I pantothenate kinase: coaA (SPG_0759).
Step 2: D-4'-Phosphopantothenate <=> (R)-4'-Phosphopantothenoyl-L-cysteine. CTP + D-4'-Phosphopantothenate + L-Cysteine <=> CMP + Diphosphate + (R)-4'-Phosphopantothenoyl-L-cysteine (R04231, EC 6.3.2.5). Catalysed by phosphopantothenate---cysteine ligase (CTP): coaB (SPG_1121).
Step 3: (R)-4'-Phosphopantothenoyl-L-cysteine <=> Pantetheine 4'-phosphate. (R)-4'-Phosphopantothenoyl-L-cysteine <=> Pantetheine 4'-phosphate + CO2 (R03269, EC 4.1.1.36). Catalysed by phosphopantothenoylcysteine decarboxylase: coaC (SPG_1122).
Step 4: Pantetheine 4'-phosphate <=> Dephospho-CoA. ATP + Pantetheine 4'-phosphate <=> Diphosphate + Dephospho-CoA (R03035, EC 2.7.7.3). Catalysed by pantetheine-phosphate adenylyltransferase: coaD (SPG_1870).
Step 5: Dephospho-CoA <=> CoA. ATP + Dephospho-CoA <=> ADP + CoA (R00130, EC 2.7.1.24). Catalysed by dephospho-CoA kinase: coaE (SPG_0895).

## Galactose degradation, Leloir pathway, galactose => alpha-D-glucose-1P (module M00632, complete in this genome)
Step 1: D-Galactose <=> alpha-D-Galactose (R10619, EC 5.1.3.3). Catalysed by aldose 1-epimerase: SPG_0070.
Step 2: alpha-D-Galactose <=> alpha-D-Galactose 1-phosphate. ATP + alpha-D-Galactose <=> ADP + alpha-D-Galactose 1-phosphate (R01092, EC 2.7.1.6). Catalysed by galactokinase: SPG_1738.
Step 3: alpha-D-Galactose 1-phosphate + UDP-glucose <=> UDP-alpha-D-galactose + D-Glucose 1-phosphate. UDP-glucose + alpha-D-Galactose 1-phosphate <=> D-Glucose 1-phosphate + UDP-alpha-D-galactose (R00955, EC 2.7.7.12). Catalysed by UDPglucose--hexose-1-phosphate uridylyltransferase: SPG_1737.
Step 4: UDP-alpha-D-galactose <=> UDP-glucose. UDP-glucose <=> UDP-alpha-D-galactose (R00291, EC 5.1.3.2). Catalysed by UDP-glucose 4-epimerase: SPG_0982, SPG_1531, SPG_1753.

## Fatty acid biosynthesis, initiation (module M00082, complete in this genome)
Step 1: Acetyl-CoA <=> Malonyl-CoA. ATP + Acetyl-CoA + HCO3- <=> ADP + Orthophosphate + Malonyl-CoA (R00742, EC 6.4.1.2). Catalysed by acetyl-CoA carboxylase, biotin carboxylase subunit: accC (SPG_0391); acetyl-CoA carboxylase carboxyl transferase subunit alpha: accA (SPG_0393); acetyl-CoA carboxylase carboxyl transferase subunit beta: accD (SPG_0392); acetyl-CoA carboxylase biotin carboxyl carrier protein: accB (SPG_0389).
Step 2: Malonyl-CoA <=> Malonyl-[acyl-carrier protein]. Malonyl-CoA + Acyl-carrier protein <=> CoA + Malonyl-[acyl-carrier protein] (R01626, EC 2.3.1.39). Catalysed by [acyl-carrier-protein] S-malonyltransferase: fabD (SPG_0386).
Step 3: From the substrate of step 1: Acetyl-CoA <=> Acetyl-[acyl-carrier protein]. Reaction R01624. No gene is listed for this step.
Step 4: Acetyl-[acyl-carrier protein] + Malonyl-[acyl-carrier protein] <=> Acetoacetyl-[acp]. Reaction R04355 (fabF), as in step 1 of module M00083.
Alternative to steps 3-4: Acetyl-CoA + Malonyl-[acyl-carrier protein] <=> Acetoacetyl-[acp]. Acetyl-CoA + Malonyl-[acyl-carrier protein] <=> Acetoacetyl-[acp] + CoA + CO2 (R10707, EC 2.3.1.180). Catalysed by 3-oxoacyl-[acyl-carrier-protein] synthase III: fabH (SPG_0383).

## dTDP-L-Rha biosynthesis, Glc-1P => dTDP-L-Rha (module M00793, complete in this genome)
Step 1: D-Glucose 1-phosphate <=> dTDP-glucose. dTTP + D-Glucose 1-phosphate <=> Diphosphate + dTDP-glucose (R02328, EC 2.7.7.24). Catalysed by glucose-1-phosphate thymidylyltransferase: cpsL (SPG_0325).
Step 2: dTDP-glucose <=> dTDP-4-oxo-6-deoxy-D-glucose. dTDP-glucose <=> dTDP-4-oxo-6-deoxy-D-glucose + H2O (R06513, EC 4.2.1.46). Catalysed by dTDP-glucose 4,6-dehydratase: cpsN (SPG_0327).
Step 3: dTDP-4-oxo-6-deoxy-D-glucose <=> dTDP-4-dehydro-beta-L-rhamnose (R06514, EC 5.1.3.13). Catalysed by dTDP-4-dehydrorhamnose 3,5-epimerase: cpsM (SPG_0326).
Step 4: dTDP-4-dehydro-beta-L-rhamnose <=> dTDP-L-rhamnose. dTDP-L-rhamnose + NADP+ <=> dTDP-4-dehydro-beta-L-rhamnose + NADPH + H+ (R02777, EC 1.1.1.133). Catalysed by dTDP-4-dehydrorhamnose reductase: cpsO (SPG_0328).

## Glycogen biosynthesis, glucose-1P => glycogen/starch (module M00854, complete in this genome)
Step 1: D-Glucose 1-phosphate <=> UDP-glucose. UTP + D-Glucose 1-phosphate <=> Diphosphate + UDP-glucose (R00289, EC 2.7.7.9). Catalysed by UTP--glucose-1-phosphate uridylyltransferase: galU (SPG_2030).
